irreversible_cochliobolus_maize_leaf_community (niazchebuet/mazie_CH): Cysteine and methionine metabolism (part 1 of 2)
Organism: an organism or community that the file does not name
189 reactions and 95 genes.
The model file names no subsystems; reactions are grouped by the subsystem or pathway that their identifiers have in BiGG, VMH, KEGG or MetaCyc, so a group may be only a fragment of its pathway.

reaction | equation | compartment | EC | gene rule | PMID
Cysteine synthase (O-acetylhomoserine sulfhydrylase) | Hydrogen sulfide + O-Acetyl-L-homoserine -> Acetate + L-Homocysteine | cytosol | 2.5.1.47 | - | -
acetyl-CoA L-serine O-acetyltransferase | L-Serine + Acetyl-CoA -> Acetylserine + CoA | cytosol | - | GRMZM2G069203 or GRMZM5G816110 or sat1 or GRMZM5G816110 or GRMZM5G806257 or GRMZM5G816110 or GRMZM2G048740 or GRMZM5G816110 or sat2 or sat1 or GRMZM5G806257 or sat1 or GRMZM2G048740 or sat1 or sat2 or GRMZM5G806257 or GRMZM2G048740 or GRMZM5G806257 or sat2 or GRMZM2G048740 or sat2 | -
acetyl-CoA L-serine O-acetyltransferase | L-Serine + Acetyl-CoA -> Acetylserine + CoA | mitochondrion | - | GRMZM2G069203 or GRMZM5G816110 or sat1 or GRMZM5G816110 or GRMZM5G806257 or GRMZM5G816110 or GRMZM2G048740 or GRMZM5G816110 or sat2 or sat1 or GRMZM5G806257 or sat1 or GRMZM2G048740 or sat1 or sat2 or GRMZM5G806257 or GRMZM2G048740 or GRMZM5G806257 or sat2 or GRMZM2G048740 or sat2 | -
acetyl-CoA L-serine O-acetyltransferase | Acetyl-CoA + L-Serine -> Acetylserine + CoA | compartment p | - | GRMZM2G069203 or GRMZM5G816110 or sat1 or GRMZM5G816110 or GRMZM5G806257 or GRMZM5G816110 or GRMZM2G048740 or GRMZM5G816110 or sat2 or sat1 or GRMZM5G806257 or sat1 or GRMZM2G048740 or sat1 or sat2 or GRMZM5G806257 or GRMZM2G048740 or GRMZM5G806257 or sat2 or GRMZM2G048740 or sat2 | -
O3-acetyl-L-serine hydrogen-sulfide 2-amino-2-carboxyethyltransferase|O3-acetyl-L-serine acetate-lyase (adding hydrogen sulfide) | Acetylserine + Hydrogen Sulfide -> Cys + Acet | compartment p | - | GRMZM2G133359 or GRMZM2G362803 or GRMZM2G036708 or GRMZM2G082185 or GRMZM2G443985 or GRMZM2G104269 or GRMZM2G054465 or GRMZM2G569855 or GRMZM2G109561 or GRMZM2G328893 or GRMZM2G165622 or GRMZM2G128744 or cys2 or GRMZM2G155323 | -
L-Cysteine hydrogen-sulfide-lyase (deaminating  pyruvate-forming) (fwd) | H2O + Cys -> Hydrogen Sulfide + Pyruvate + Ammonia | compartment p | - | GRMZM2G167156 | -
L-Cysteine hydrogen-sulfide-lyase (deaminating  pyruvate-forming) (rev) | Hydrogen Sulfide + Pyruvate + Ammonia -> H2O + Cys | compartment p | - | GRMZM2G167156 | -
L-Cysteine 2-oxoglutarate aminotransferase (fwd) | Cys + 2-Ketoglutarate -> Mercaptopyruvate + Glt | compartment p | - | GRMZM2G094712 | -
L-Cysteine 2-oxoglutarate aminotransferase (rev) | Mercaptopyruvate + Glt -> Cys + 2-Ketoglutarate | compartment p | - | GRMZM2G094712 | -
Coenzyme A oxidized-glutathione oxidoreductase (rev) | S-Sulfo-L-Cysteine + H2O + Cys -> 2 H+ + Sulfate + L-Cystine | compartment p | - | - | -
Coenzyme A oxidized-glutathione oxidoreductase (fwd) | 2 H+ + Sulfate + L-Cystine -> S-Sulfo-L-Cysteine + H2O + Cys | compartment p | - | - | -
L-cysteine NAD+ oxidoreductase|NADH L-cystine oxidoreductase | L-Cystine + H+ + NADH -> 2 Cys + NAD | compartment p | - | GRMZM2G157683 | -
O-acetyl-L-homoserine hydrogen sulfide S-(3-amino-3-carboxypropyl)transferase|O-acetyl-L-homoserine acetate-lyase (adding hydrogen sulfide) | O-Acetyl-L-Homoserine + Hydrogen Sulfide -> Acet + Homo-Cys | compartment p | - | GRMZM2G167156 | -
S-Adenosyl-L-methionine L-homocysteine S-methyltransferase | S-Adenosyl-L-Methionine + Homo-Cys -> L-Methionine + Adenosyl-Homo-Cys | compartment p | - | GRMZM2G117240 | -
S-Adenosyl-L-homocysteine hydrolase | H2O + Adenosyl-Homo-Cys -> Homo-Cys + Adenosine | compartment p | - | GRMZM2G015295 or GRMZM5G854499 or GRMZM2G162184 or GRMZM5G854499 or ahh1 or GRMZM5G854499 or GRMZM2G111909 or GRMZM2G162184 or ahh1 or GRMZM2G162184 or GRMZM2G111909 or ahh1 or GRMZM2G111909 | -
5-Methyltetrahydrofolate L-homocysteine S-methyltransferase | 5-Methyl-Thf + Homo-Cys -> L-Methionine + Tetrahydrofolate | compartment p | - | NP_001105011 | -
ATP L-methionine S-adenosyltransferase | H2O + ATP + L-Methionine -> Orthophosphate + Diphosphate + S-Adenosyl-L-Methionine | compartment p | - | GRMZM2G061135 or GRMZM2G117198 | -
S-adenosyl-L-methionine carboxy-lyase [(5-deoxy-5-adenosyl)(3-aminopropyl)methylsulfonium-forming] | H+ + S-Adenosyl-L-Methionine -> S-Adenosylmethioninamine + CO2 | compartment p | - | GRMZM2G060369 or GRMZM2G154397 or GRMZM2G461159 or GRMZM2G137942 or GRMZM2G125635 or IDP754 or GRMZM2G366392 or sam2 | -
S-adenosyl-L-methionine methylthioadenosine-lyase (1-aminocyclopropane-1-carboxylate-forming) | S-Adenosyl-L-Methionine -> 1-Aminocyclopropane-1-Carboxylate + 5-Methylthioadenosine | compartment p | - | GRMZM2G040734 | -
1-aminocyclopropane-1-carboxylate oxygenase (ethylene-forming) | Oxygen + Ascorbate + 1-Aminocyclopropane-1-Carboxylate -> Ethylene + 2 H2O + CO2 + Dehydroascorbate + HCN | compartment p | - | GRMZM2G007249 or GRMZM2G052422 or GRMZM2G126732 or GRMZM2G089856 or GRMZM2G100770 or GRMZM2G013448 or AC148152.3_FGP005 or GRMZM2G144668 or GRMZM2G072529 or GRMZM2G332423 or GRMZM2G088795 or GRMZM2G166616 or GRMZM2G166639 or GRMZM2G111082 or GRMZM2G164883 or GRMZM2G390385 or acco20 or GRMZM5G854264 | -
S-Adenosyl-L-methionine DNA (cytosine-5-)-methyltransferase (fwd) | DNA Cytosine + S-Adenosyl-L-Methionine -> 5-Methylcytosine-DNA + Adenosyl-Homo-Cys | compartment p | - | GRMZM2G025592 or GRMZM2G333916 | -
S-Adenosyl-L-methionine DNA (cytosine-5-)-methyltransferase (rev) | 5-Methylcytosine-DNA + Adenosyl-Homo-Cys -> DNA Cytosine + S-Adenosyl-L-Methionine | compartment p | - | GRMZM2G025592 or GRMZM2G333916 | -
5-Methyltetrahydropteroyltri-L-glutamate L-homocysteine S-methyltransferase | 5-Methyltetrahydropteroyltri-L-Glutamate + Homo-Cys -> Tetrahydropteroyltri-L-Glutamate + L-Methionine | compartment p | - | GRMZM2G453616 or GRMZM2G112149 or GRMZM2G149751 or GRMZM2G112149 or GRMZM2G165747 or GRMZM2G149751 or GRMZM2G165747 | -
O4-succinyl-L-homoserine hydrogen sulfide S-(3-amino-3-carboxypropyl)transferase|O-succinyl-L-homoserine succinate-lyase (adding hydrogen sulfide) (rev) | Homo-Cys + Suc -> Hydrogen Sulfide + O-Succinyl-L-Homoserine | compartment p | - | GRMZM2G112728 or GRMZM2G097283 or GRMZM2G112728 or GRMZM2G033219 or GRMZM2G112728 or GRMZM2G178859 or GRMZM2G097283 or GRMZM2G033219 or GRMZM2G097283 or GRMZM2G178859 or GRMZM2G033219 or GRMZM2G178859 | -
O4-succinyl-L-homoserine hydrogen sulfide S-(3-amino-3-carboxypropyl)transferase|O-succinyl-L-homoserine succinate-lyase (adding hydrogen sulfide) (fwd) | Hydrogen Sulfide + O-Succinyl-L-Homoserine -> Homo-Cys + Suc | compartment p | - | GRMZM2G112728 or GRMZM2G097283 or GRMZM2G112728 or GRMZM2G033219 or GRMZM2G112728 or GRMZM2G178859 or GRMZM2G097283 or GRMZM2G033219 or GRMZM2G097283 or GRMZM2G178859 or GRMZM2G033219 or GRMZM2G178859 | -
O-Succinyl-L-homoserine succinate-lyase (adding cysteine) | L-Cystathionine + Suc -> Cys + O-Succinyl-L-Homoserine | compartment p | - | GRMZM2G113873 | -
O-Succinyl-L-homoserine succinate-lyase (deaminating  2-oxobutanoate-forming) | O-Succinyl-L-Homoserine + H2O -> 2-Oxobutanoate + Ammonia + Suc | compartment p | - | GRMZM2G113873 | -
Succinyl-CoA L-homoserine O-succinyltransferase (rev) | CoA + O-Succinyl-L-Homoserine -> Suc-CoA + Homo-Ser | compartment p | - | - | -
Succinyl-CoA L-homoserine O-succinyltransferase (fwd) | Suc-CoA + Homo-Ser -> CoA + O-Succinyl-L-Homoserine | compartment p | - | - | -
O3-Acetyl-L-serine acetate-lyase (adding hydrogen sulfide) | Acetylserine + S2O3 -> Acet + S-Sulfo-L-Cysteine | compartment p | - | GRMZM2G128744 or GRMZM2G082185 or GRMZM2G005887 or GRMZM2G036708 or GRMZM2G443985 or GRMZM2G104269 or GRMZM2G054465 or GRMZM2G569855 or GRMZM2G109561 or GRMZM2G328893 or GRMZM2G133359 or GRMZM2G362803 or GRMZM2G165622 or cys2 or GRMZM2G155323 | -
acetyl-CoA L-serine O-acetyltransferase | L-Serine + Acetyl-CoA -> Acetylserine + CoA | d | - | GRMZM2G069203 or GRMZM5G816110 or sat1 or GRMZM5G816110 or GRMZM5G806257 or GRMZM5G816110 or GRMZM2G048740 or GRMZM5G816110 or sat2 or sat1 or GRMZM5G806257 or sat1 or GRMZM2G048740 or sat1 or sat2 or GRMZM5G806257 or GRMZM2G048740 or GRMZM5G806257 or sat2 or GRMZM2G048740 or sat2 | -
acetyl-CoA L-serine O-acetyltransferase | L-Serine + Acetyl-CoA -> Acetylserine + CoA | nucleus | - | GRMZM2G069203 or GRMZM5G816110 or sat1 or GRMZM5G816110 or GRMZM5G806257 or GRMZM5G816110 or GRMZM2G048740 or GRMZM5G816110 or sat2 or sat1 or GRMZM5G806257 or sat1 or GRMZM2G048740 or sat1 or sat2 or GRMZM5G806257 or GRMZM2G048740 or GRMZM5G806257 or sat2 or GRMZM2G048740 or sat2 | -
acetyl-CoA L-serine O-acetyltransferase | Acetyl-CoA + L-Serine -> Acetylserine + CoA | q | - | GRMZM2G069203 or GRMZM5G816110 or sat1 or GRMZM5G816110 or GRMZM5G806257 or GRMZM5G816110 or GRMZM2G048740 or GRMZM5G816110 or sat2 or sat1 or GRMZM5G806257 or sat1 or GRMZM2G048740 or sat1 or sat2 or GRMZM5G806257 or GRMZM2G048740 or GRMZM5G806257 or sat2 or GRMZM2G048740 or sat2 | -
O3-acetyl-L-serine hydrogen-sulfide 2-amino-2-carboxyethyltransferase|O3-acetyl-L-serine acetate-lyase (adding hydrogen sulfide) | Acetylserine + Hydrogen Sulfide -> Cys + Acet | q | - | GRMZM2G133359 or GRMZM2G362803 or GRMZM2G036708 or GRMZM2G082185 or GRMZM2G443985 or GRMZM2G104269 or GRMZM2G054465 or GRMZM2G569855 or GRMZM2G109561 or GRMZM2G328893 or GRMZM2G165622 or GRMZM2G128744 or cys2 or GRMZM2G155323 | -
O-Acetyl-L-homoserine succinate-lyase (adding cysteine) | O-Acetyl-L-Homoserine + Cys -> L-Cystathionine + Acet | q | - | GRMZM2G113873 | -
L-cystathionine L-homocysteine-lyase (deaminating  pyruvate-forming) | H2O + L-Cystathionine -> Pyruvate + Ammonia + Homo-Cys | q | - | GRMZM2G167156 | -
L-Cysteine hydrogen-sulfide-lyase (deaminating  pyruvate-forming) (rev) | Hydrogen Sulfide + Pyruvate + Ammonia -> H2O + Cys | q | - | GRMZM2G167156 | -
L-Cysteine hydrogen-sulfide-lyase (deaminating  pyruvate-forming) (fwd) | H2O + Cys -> Hydrogen Sulfide + Pyruvate + Ammonia | q | - | GRMZM2G167156 | -
O4-succinyl-L-homoserine hydrogen sulfide S-(3-amino-3-carboxypropyl)transferase|O-succinyl-L-homoserine succinate-lyase (adding hydrogen sulfide) (fwd) | Hydrogen Sulfide + O-Succinyl-L-Homoserine -> Homo-Cys + Suc | q | - | GRMZM2G112728 or GRMZM2G097283 or GRMZM2G112728 or GRMZM2G033219 or GRMZM2G112728 or GRMZM2G178859 or GRMZM2G097283 or GRMZM2G033219 or GRMZM2G097283 or GRMZM2G178859 or GRMZM2G033219 or GRMZM2G178859 | -
O-Succinyl-L-homoserine succinate-lyase (adding cysteine) | L-Cystathionine + Suc -> Cys + O-Succinyl-L-Homoserine | q | - | GRMZM2G113873 | -
L-Cysteine 2-oxoglutarate aminotransferase (fwd) | Cys + 2-Ketoglutarate -> Mercaptopyruvate + Glt | q | - | GRMZM2G094712 | -
L-Cysteine 2-oxoglutarate aminotransferase (rev) | Mercaptopyruvate + Glt -> Cys + 2-Ketoglutarate | q | - | GRMZM2G094712 | -
L-cysteate 2-oxoglutarate aminotransferase (fwd) | L-Cysteate + 2-Ketoglutarate -> 3-Sulfopyruvate + Glt | q | - | GRMZM2G094712 | -
L-cysteate 2-oxoglutarate aminotransferase (rev) | 3-Sulfopyruvate + Glt -> L-Cysteate + 2-Ketoglutarate | q | - | GRMZM2G094712 | -
3-sulfino-L-alanine 2-oxoglutarate aminotransferase (fwd) | 3-Sulfino-L-Alanine + 2-Ketoglutarate -> 3-Sulfinyl-Pyruvate + Glt | q | - | GRMZM2G094712 or GRMZM2G146677 or GRMZM2G469150 or GRMZM2G018006 or got2 or GRMZM2G400604 | -
3-sulfino-L-alanine 2-oxoglutarate aminotransferase (rev) | 3-Sulfinyl-Pyruvate + Glt -> 3-Sulfino-L-Alanine + 2-Ketoglutarate | q | - | GRMZM2G094712 or GRMZM2G146677 or GRMZM2G469150 or GRMZM2G018006 or got2 or GRMZM2G400604 | -
Coenzyme A oxidized-glutathione oxidoreductase (rev) | S-Sulfo-L-Cysteine + H2O + Cys -> Sulfate + 2 H+ + L-Cystine | q | - | - | -
Coenzyme A oxidized-glutathione oxidoreductase (fwd) | Sulfate + 2 H+ + L-Cystine -> S-Sulfo-L-Cysteine + H2O + Cys | q | - | - | -
L-cysteine NAD+ oxidoreductase|NADH L-cystine oxidoreductase | L-Cystine + NADH + H+ -> NAD + 2 Cys | q | - | GRMZM2G157683 | -
O-Succinyl-L-homoserine succinate-lyase (deaminating  2-oxobutanoate-forming) | O-Succinyl-L-Homoserine + H2O -> Ammonia + 2-Oxobutanoate + Suc | q | - | GRMZM2G113873 | -
O4-succinyl-L-homoserine hydrogen sulfide S-(3-amino-3-carboxypropyl)transferase|O-succinyl-L-homoserine succinate-lyase (adding hydrogen sulfide) (rev) | Homo-Cys + Suc -> Hydrogen Sulfide + O-Succinyl-L-Homoserine | q | - | GRMZM2G112728 or GRMZM2G097283 or GRMZM2G112728 or GRMZM2G033219 or GRMZM2G112728 or GRMZM2G178859 or GRMZM2G097283 or GRMZM2G033219 or GRMZM2G097283 or GRMZM2G178859 or GRMZM2G033219 or GRMZM2G178859 | -
Succinyl-CoA L-homoserine O-succinyltransferase (rev) | CoA + O-Succinyl-L-Homoserine -> Homo-Ser + Suc-CoA | q | - | - | -
Succinyl-CoA L-homoserine O-succinyltransferase (fwd) | Homo-Ser + Suc-CoA -> CoA + O-Succinyl-L-Homoserine | q | - | - | -
S-Adenosyl-L-methionine L-homocysteine S-methyltransferase | S-Adenosyl-L-Methionine + Homo-Cys -> L-Methionine + Adenosyl-Homo-Cys | q | - | GRMZM2G117240 | -
S-Adenosyl-L-homocysteine hydrolase | H2O + Adenosyl-Homo-Cys -> Homo-Cys + Adenosine | q | - | GRMZM2G015295 or GRMZM5G854499 or GRMZM2G162184 or GRMZM5G854499 or ahh1 or GRMZM5G854499 or GRMZM2G111909 or GRMZM2G162184 or ahh1 or GRMZM2G162184 or GRMZM2G111909 or ahh1 or GRMZM2G111909 | -
5-Methyltetrahydrofolate L-homocysteine S-methyltransferase | 5-Methyl-Thf + Homo-Cys -> L-Methionine + Tetrahydrofolate | q | - | NP_001105011 | -
S-Adenosyl-L-methionine DNA (cytosine-5-)-methyltransferase (rev) | 5-Methylcytosine-DNA + Adenosyl-Homo-Cys -> DNA Cytosine + S-Adenosyl-L-Methionine | q | - | GRMZM2G025592 or GRMZM2G333916 | -
S-adenosyl-L-methionine carboxy-lyase [(5-deoxy-5-adenosyl)(3-aminopropyl)methylsulfonium-forming] | H+ + S-Adenosyl-L-Methionine -> S-Adenosylmethioninamine + CO2 | q | - | GRMZM2G060369 or GRMZM2G154397 or GRMZM2G461159 or GRMZM2G137942 or GRMZM2G125635 or IDP754 or GRMZM2G366392 or sam2 | -
S-adenosyl-L-methionine methylthioadenosine-lyase (1-aminocyclopropane-1-carboxylate-forming) | S-Adenosyl-L-Methionine -> 1-Aminocyclopropane-1-Carboxylate + 5-Methylthioadenosine | q | - | GRMZM2G040734 | -
1-aminocyclopropane-1-carboxylate oxygenase (ethylene-forming) | Oxygen + Ascorbate + 1-Aminocyclopropane-1-Carboxylate -> Ethylene + 2 H2O + CO2 + Dehydroascorbate + HCN | q | - | GRMZM2G007249 or GRMZM2G052422 or GRMZM2G126732 or GRMZM2G089856 or GRMZM2G100770 or GRMZM2G013448 or AC148152.3_FGP005 or GRMZM2G144668 or GRMZM2G072529 or GRMZM2G332423 or GRMZM2G088795 or GRMZM2G166616 or GRMZM2G166639 or GRMZM2G111082 or GRMZM2G164883 or GRMZM2G390385 or acco20 or GRMZM5G854264 | -
S-Adenosyl-L-methionine DNA (cytosine-5-)-methyltransferase (fwd) | DNA Cytosine + S-Adenosyl-L-Methionine -> 5-Methylcytosine-DNA + Adenosyl-Homo-Cys | q | - | GRMZM2G025592 or GRMZM2G333916 | -
O3-Acetyl-L-serine acetate-lyase (adding hydrogen sulfide) | Acetylserine + S2O3 -> Acet + S-Sulfo-L-Cysteine | q | - | GRMZM2G128744 or GRMZM2G082185 or GRMZM2G005887 or GRMZM2G036708 or GRMZM2G443985 or GRMZM2G104269 or GRMZM2G054465 or GRMZM2G569855 or GRMZM2G109561 or GRMZM2G328893 or GRMZM2G133359 or GRMZM2G362803 or GRMZM2G165622 or cys2 or GRMZM2G155323 | -
Glutathione L-cystine oxidoreductase | 2 Glutathione + L-Cystine -> Glutathione Disulfide + 2 Cys | compartment x | - | - | -
L-Cysteine 2-oxoglutarate aminotransferase (fwd) | Cys + 2-Ketoglutarate -> Mercaptopyruvate + Glt | compartment x | - | GRMZM2G094712 | -
L-Cysteine 2-oxoglutarate aminotransferase (rev) | Mercaptopyruvate + Glt -> Cys + 2-Ketoglutarate | compartment x | - | GRMZM2G094712 | -
Glutathione L-cystine oxidoreductase | 2 Glutathione + L-Cystine -> Glutathione Disulfide + 2 Cys | nucleus | - | - | -
L-Cysteine oxygen oxidoreductase (fwd) | Cys + Oxygen -> 3-Sulfino-L-Alanine | nucleus | - | - | -
L-Cysteine oxygen oxidoreductase (rev) | 3-Sulfino-L-Alanine -> Cys + Oxygen | nucleus | - | - | -
L-Cysteine 2-oxoglutarate aminotransferase (fwd) | 2-Ketoglutarate + Cys -> Mercaptopyruvate + Glt | nucleus | - | GRMZM2G094712 | -
L-Cysteine 2-oxoglutarate aminotransferase (rev) | Mercaptopyruvate + Glt -> 2-Ketoglutarate + Cys | nucleus | - | GRMZM2G094712 | -
L-cysteate 2-oxoglutarate aminotransferase (fwd) | L-Cysteate + 2-Ketoglutarate -> 3-Sulfopyruvate + Glt | nucleus | - | GRMZM2G094712 | -
L-cysteate 2-oxoglutarate aminotransferase (rev) | 3-Sulfopyruvate + Glt -> L-Cysteate + 2-Ketoglutarate | nucleus | - | GRMZM2G094712 | -
3-sulfino-L-alanine 2-oxoglutarate aminotransferase (fwd) | 2-Ketoglutarate + 3-Sulfino-L-Alanine -> 3-Sulfinyl-Pyruvate + Glt | nucleus | - | GRMZM2G094712 or GRMZM2G146677 or GRMZM2G469150 or GRMZM2G018006 or got2 or GRMZM2G400604 | -
3-sulfino-L-alanine 2-oxoglutarate aminotransferase (rev) | 3-Sulfinyl-Pyruvate + Glt -> 2-Ketoglutarate + 3-Sulfino-L-Alanine | nucleus | - | GRMZM2G094712 or GRMZM2G146677 or GRMZM2G469150 or GRMZM2G018006 or got2 or GRMZM2G400604 | -
3-Mercaptopyruvate cyanide sulfurtransferase (fwd) | Sulfite + Mercaptopyruvate -> Pyruvate + S2O3 | nucleus | - | GRMZM2G029262 | -
3-Mercaptopyruvate cyanide sulfurtransferase (rev) | Pyruvate + S2O3 -> Sulfite + Mercaptopyruvate | nucleus | - | GRMZM2G029262 | -
L-cystathionine L-homocysteine-lyase (deaminating  pyruvate-forming) | H2O + L-Cystathionine -> Pyruvate + Ammonia + Homo-Cys | compartment p | - | GRMZM2G167156 | -
Methylthioadenosine methylthioribohydrolase | H2O + 5-Methylthioadenosine -> 5-Methylthio-D-Ribose + Adenine | d | - | ACF83838 or GRMZM5G896883 or GRMZM2G171111 | -
ATP S5-methyl-5-thio-D-ribose 1-phosphotransferase | ATP + 5-Methylthio-D-Ribose -> S-Methyl-5-Thio-D-Ribose 1-Phosphate + ADP | d | - | GRMZM2G464137 | -
5-Methylthio-5-deoxy-D-ribose-1-phosphate ketol-isomerase | S-Methyl-5-Thio-D-Ribose 1-Phosphate -> S-Methyl-5-Thio-D-Ribulose 1-Phosphate | d | - | GRMZM2G139533 | -
S-methyl-5-thio-D-ribulose-1-phosphate hydro-lyase | S-Methyl-5-Thio-D-Ribulose 1-Phosphate -> 2,3-Diketo-5-Methylthiopentyl-1-Phosphate + H2O | d | - | IDP388 | -
2,3-diketo-5-methylthiopentyl-1-phosphate keto---enol-isomerase | 2,3-Diketo-5-Methylthiopentyl-1-Phosphate -> 2-Hydroxy-3-Keto-5-Methylthio-1-Phosphop | d | - | - | -
2-hydroxy-5-(methylthio)-3-oxopent-1-enyl phosphate phosphohydrolase | H2O + 2-Hydroxy-3-Keto-5-Methylthio-1-Phosphop -> Orthophosphate + 1,2-Dihydroxy-5-(Methylthio)Pent-1-En-3-One | d | - | - | -
1,2-dihydroxy-5-(methylthio)pent-1-en-3-one oxygen oxidoreductase (formate-forming) | Oxygen + 1,2-Dihydroxy-5-(Methylthio)Pent-1-En-3-One -> 4-Methylthio-2-Oxobutanoic Acid + Carboxyl-Group | d | - | GRMZM2G165998 | -
1,2-dihydroxy-5-(methylthio)pent-1-en-3-one oxygen oxidoreductase (formate- and CO-forming) (rev) | 3-(Methylthio)Propionic Acid + Carbon-Monoxide + Carboxyl-Group -> 1,2-Dihydroxy-5-(Methylthio)Pent-1-En-3-One + Oxygen | d | - | GRMZM2G165998 | -
1,2-dihydroxy-5-(methylthio)pent-1-en-3-one oxygen oxidoreductase (formate- and CO-forming) (fwd) | 1,2-Dihydroxy-5-(Methylthio)Pent-1-En-3-One + Oxygen -> 3-(Methylthio)Propionic Acid + Carbon-Monoxide + Carboxyl-Group | d | - | GRMZM2G165998 | -
5-(methylthio)-2,3-dioxopentyl-phosphate phosphohydrolase (isomerizing) (rev) | Orthophosphate + 1,2-Dihydroxy-5-(Methylthio)Pent-1-En-3-One -> H2O + 2,3-Diketo-5-Methylthiopentyl-1-Phosphate | d | - | GRMZM2G111164 | -
5-(methylthio)-2,3-dioxopentyl-phosphate phosphohydrolase (isomerizing) (fwd) | H2O + 2,3-Diketo-5-Methylthiopentyl-1-Phosphate -> Orthophosphate + 1,2-Dihydroxy-5-(Methylthio)Pent-1-En-3-One | d | - | GRMZM2G111164 | -
(fwd) | Glt + 4-Methylthio-2-Oxobutanoic Acid -> 2-Ketoglutarate + L-Methionine | d | - | GRMZM2G139813 or GRMZM2G002652 | -
(rev) | 2-Ketoglutarate + L-Methionine -> Glt + 4-Methylthio-2-Oxobutanoic Acid | d | - | GRMZM2G139813 or GRMZM2G002652 | -